Thiamine metabolism in an organism or community that the file does not name
Subsystem of The Consensus Genome-Scale Metabolic Model of Yeast (SysBioChalmers/MESBcourse), a genome-scale metabolic model of an organism or community that the file does not name. It holds 13 reactions and 13 genes.

1. acid phosphatase (secreted), EC 3.1.3.2
   FMN + H2O → phosphate + riboflavin  (extracellular)
   Genes: COBRAProtein57 or COBRAProtein18 or COBRAProtein56 or COBRAProtein910
   Evidence: PMID 13405892

2. adenylate kinase, EC 2.7.4.3
   AMP + ATP → 2 ADP  (cytoplasm)
   Genes: COBRAProtein924 or COBRAProtein184

3. adenylate kinase, EC 2.7.4.10
   AMP + ATP → 2 ADP  (mitochondrion)
   Genes: COBRAProtein282

4. adenylate kinase (GTP), EC 2.7.4.10
   AMP + GTP ⇌ ADP + GDP  (mitochondrion)
   Genes: COBRAProtein282

5. alkaline phosphatase (dihydroneopterin), EC 3.1.3.1, 3.1.3.54, 3.1.7.6
   7,8-dihydroneopterin 3'-triphosphate + 3 H2O → 7,8-dihydroneopterin + 2 H+ + 3 phosphate  (cytoplasm)
   Genes: COBRAProtein224

6. hydroxyethylthiazole kinase, EC 2.5.1.3, 2.7.1.50
   5-(2-hydroxyethyl)-4-methylthiazole + ATP → 4-methyl-5-(2-phosphonooxyethyl)thiazole + ADP + H+  (cytoplasm)
   Genes: COBRAProtein869

7. thiamine-phosphate diphosphorylase, EC 2.5.1.3, 2.7.1.50
   4-amino-2-methyl-5-diphosphomethylpyrimidine + 4-methyl-5-(2-phosphonooxyethyl)thiazole + H+ → diphosphate + TMP  (cytoplasm)
   Genes: COBRAProtein869

8. hydroxymethylpyrimidine kinase (ATP), EC 2.7.1.49, 2.7.4.7
   4-amino-5-hydroxymethyl-2-methylpyrimidine + ATP → 4-amino-2-methyl-5-phosphomethylpyrimidine + ADP + H+  (cytoplasm)
   Genes: COBRAProtein768 or COBRAProtein874 or COBRAProtein897

9. phosphomethylpyrimidine kinase, EC 2.7.1.49, 2.7.4.7
   4-amino-2-methyl-5-phosphomethylpyrimidine + ATP → 4-amino-2-methyl-5-diphosphomethylpyrimidine + ADP  (cytoplasm)
   Genes: COBRAProtein768 or COBRAProtein874 or COBRAProtein897
   Evidence: PMID 10383756

10. thiamin diphosphatase, EC 3.1.3.2
   2 H2O + TDP → H+ + 2 phosphate + thiamine  (extracellular)
   Genes: COBRAProtein56

11. thiamin phosphatase, EC 3.1.3.2
   H2O + TMP → phosphate + thiamine  (extracellular)
   Genes: COBRAProtein56

12. thiamine diphosphokinase, EC 2.7.6.2
   ATP + thiamine → AMP + H+ + TDP  (cytoplasm)
   Genes: COBRAProtein806

13. thiamine-diphosphate kinase, EC 2.7.6.2
   ATP + TDP → ADP + thiamine(1+) triphosphate(4-)  (cytoplasm)
   Genes: COBRAProtein806

Genes: COBRAProtein57, COBRAProtein18, COBRAProtein56, COBRAProtein910, COBRAProtein924, COBRAProtein184, COBRAProtein282, COBRAProtein224, COBRAProtein869, COBRAProtein768, COBRAProtein874, COBRAProtein897, COBRAProtein806